Heme synthesis in Escherichia coli EC4439
Subsystem of AGORA2 Escherichia coli EC4439, a genome-scale metabolic model of Escherichia coli EC4439, version 2.01. It holds 9 reactions and 11 genes.

1. Ferrochelatase, Cytosol (FCLTc)
   Fe2+ + Protoporphyrin → 2 proton + Protoheme  (cytosol)
   Genes: ECEC4439_RS22880
   MetaNetX MNXR70157

2. Heme O synthase (HEMEOS), EC 2.5.1.-
   Farnesyl diphosphate + Water + Protoheme → Heme O + Diphosphate  (cytosol)
   Genes: ECEC4439_RS23115
   MetaNetX MNXR83103

3. glutamate-1-semialdehyde aminotransferase (G1SAT), EC 5.4.3.8
   L-Glutamate 1-semialdehyde ⇌ 5-Amino-4-oxopentanoate  (cytosol)
   Genes: ECEC4439_RS24675
   MetaNetX MNXR2422

4. Porphobilinogen Synthase (PPBNGS), EC 4.2.1.24
   2 5-Amino-4-oxopentanoate → 2 Water + proton + Porphobilinogen  (cytosol)
   Genes: ECEC4439_RS23410
   Rhea 24067; KEGG R00036; MetaNetX MNXR103095

5. Hydroxymethylbilane Synthase (HMBS), EC 2.5.1.61, 4.3.1.8
   Water + 4 Porphobilinogen → Hydroxymethylbilane + 4 Ammonium  (cytosol)
   Genes: ECEC4439_RS03695
   Rhea 13188; KEGG R00084; MetaNetX MNXR100658

6. Uroporphyrinogen-Iii Synthase (UPP3S), EC 4.2.1.75
   Hydroxymethylbilane → Water + Uroporphyrinogen III  (cytosol)
   Genes: (WP_000026069.1 or ECEC4439_RS03700) or (ECEC4439_RS23590 or WP_001275870.1)
   KEGG R03165; MetaNetX MNXR105139

7. Uroporphyrinogen Decarboxylase (Uroporphyrinogen Iii) (UPPDC1), EC 4.1.1.37
   4 proton + Uroporphyrinogen III → 4 Carbon dioxide + Coproporphyrinogen III  (cytosol)
   Genes: ECEC4439_RS02755
   KEGG R03197; MetaNetX MNXR105140

8. Coproporphyrinogen Oxidase (O2 Required) (CPPPGO), EC 1.3.3.3
   Coproporphyrinogen III + 2 proton + O2 → 2 Carbon dioxide + 2 Water + Protoporphyrinogen IX  (cytosol)
   Genes: ECEC4439_RS10490
   Rhea 18260; KEGG R03220; MetaNetX MNXR96880

9. uroporphyrinogen decarboxylase (uroporphyrinogen I) (UPPDC2b), EC 4.1.1.37
   UroporphyrinogenI + 4 proton → 4 Carbon dioxide + Coproporphyrinogen I  (cytosol)
   Genes: ECEC4439_RS02755
   MetaNetX MNXR5289